iAM957_Regulated_two-cell_model (extrevaro/CYANICA): Reactions with no subsystem (part 2 of 4)
Organism: an organism or community that the file does not name
369 reactions.

52. Vegetative_DHFR_b
   Vegetative_nadp + Vegetative_thf -> Vegetative_h + Vegetative_nadph + Vegetative_dhf  (cytosol)

53. Vegetative_DHFR_f
   Vegetative_h + Vegetative_nadph + Vegetative_dhf -> Vegetative_nadp + Vegetative_thf  (cytosol)

54. Vegetative_DVPCHLDR_b
   Vegetative_nadp + Vegetative_pchlld -> Vegetative_h + Vegetative_nadph + Vegetative_dvpchlld  (cytosol)

55. Vegetative_DVPCHLDR_f
   Vegetative_h + Vegetative_nadph + Vegetative_dvpchlld -> Vegetative_nadp + Vegetative_pchlld  (cytosol)

56. Vegetative_CBFCu
   2 Vegetative_h [cytosol] + Vegetative_pqh2 [thylakoid lumen] + 2 Vegetative_pcox [thylakoid lumen] -> Vegetative_pq [thylakoid lumen] + 4 Vegetative_h [thylakoid lumen] + 2 Vegetative_pcrd [thylakoid lumen] + Vegetative_Av_0384 + Vegetative_Av_3441 + Vegetative_Av_0385 + Vegetative_Av_3377 + Vegetative_Av_4538 + Vegetative_Av_3442 + Vegetative_Av_2745 + Vegetative_Av_4019 + Vegetative_Av_4388 + Vegetative_Av_1919 + Vegetative_Av_1211 + Vegetative_Av_2931 + Vegetative_Av_2930 + Vegetative_Av_2932 + Vegetative_Av_2933 + Vegetative_Av_2934 + Vegetative_Av_2935 + Vegetative_Av_2936 + Vegetative_Av_2937 + Vegetative_Av_2938 + Vegetative_Av_2939 + Vegetative_Av_2926 + Vegetative_Av_2925 + Vegetative_Av_2927 + Vegetative_Av_2928 + Vegetative_Av_2929 + Vegetative_Av_2621 + Vegetative_Av_2622 + Vegetative_Av_2623 + Vegetative_Av_3635 + Vegetative_Av_2620 + Vegetative_Av_0146

57. Vegetative_CBFC2pp
   2 Vegetative_h [cytosol] + Vegetative_pqh2 [periplasm] + 2 Vegetative_ficytc6 [periplasm] -> Vegetative_pq [periplasm] + 4 Vegetative_h [periplasm] + 2 Vegetative_focytc6 [periplasm] + Vegetative_Av_0384 + Vegetative_Av_3441 + Vegetative_Av_0385 + Vegetative_Av_3377 + Vegetative_Av_4538 + Vegetative_Av_3442 + Vegetative_Av_2745 + Vegetative_Av_4019 + Vegetative_Av_4388 + Vegetative_Av_1919 + Vegetative_Av_1211 + Vegetative_Av_2931 + Vegetative_Av_2930 + Vegetative_Av_2932 + Vegetative_Av_2933 + Vegetative_Av_2934 + Vegetative_Av_2935 + Vegetative_Av_2936 + Vegetative_Av_2937 + Vegetative_Av_2938 + Vegetative_Av_2939 + Vegetative_Av_2926 + Vegetative_Av_2925 + Vegetative_Av_2927 + Vegetative_Av_2928 + Vegetative_Av_2929 + Vegetative_Av_2621 + Vegetative_Av_2622 + Vegetative_Av_2623 + Vegetative_Av_3635 + Vegetative_Av_2620 + Vegetative_Av_0146

58. Vegetative_HOXG
   5 Vegetative_h [cytosol] + 3 Vegetative_nadph [cytosol] + 3 Vegetative_o2 [cytosol] + Vegetative_pheme [cytosol] -> 3 Vegetative_h2o [cytosol] + 3 Vegetative_nadp [cytosol] + Vegetative_fe2 [cytosol] + Vegetative_biliverd [cytosol] + Vegetative_co [cytosol] + Vegetative_Av_3767

59. Vegetative_PRFGS
   Vegetative_atp [cytosol] + Vegetative_h2o [cytosol] + Vegetative_gln-L [cytosol] + Vegetative_fgam [cytosol] -> Vegetative_adp [cytosol] + Vegetative_h [cytosol] + Vegetative_pi [cytosol] + Vegetative_glu-L [cytosol] + Vegetative_fpram [cytosol] + Vegetative_Av_0406 + Vegetative_Av_0407 + Vegetative_Av_3636

60. Vegetative_LEUTAi
   Vegetative_glu-L + Vegetative_4mop -> Vegetative_akg + Vegetative_leu-L  (cytosol)

61. Vegetative_TAUDO
   Vegetative_akg [cytosol] + Vegetative_o2 [cytosol] + Vegetative_taur [cytosol] -> Vegetative_h [cytosol] + Vegetative_co2 [cytosol] + Vegetative_succ [cytosol] + Vegetative_aacald [cytosol] + Vegetative_so3 [cytosol] + Vegetative_Av_4329

62. Vegetative_HOXG
   5 Vegetative_h [cytosol] + 3 Vegetative_nadph [cytosol] + 3 Vegetative_o2 [cytosol] + Vegetative_pheme [cytosol] -> 3 Vegetative_h2o [cytosol] + 3 Vegetative_nadp [cytosol] + Vegetative_fe2 [cytosol] + Vegetative_biliverd [cytosol] + Vegetative_co [cytosol] + Vegetative_Av_3827

63. Vegetative_XAND
   Vegetative_h2o [cytosol] + Vegetative_nad [cytosol] + Vegetative_xan [cytosol] -> Vegetative_h [cytosol] + Vegetative_nadh [cytosol] + Vegetative_urate [cytosol] + Vegetative_Av_C0126 + Vegetative_Av_C0127 + Vegetative_Av_C0128

64. Vegetative_THZPSN3
   Vegetative_atp [cytosol] + Vegetative_h [cytosol] + Vegetative_nadph [cytosol] + Vegetative_iscssh [cytosol] + Vegetative_dxyl5p [cytosol] + Vegetative_dhgly [cytosol] -> 2 Vegetative_h2o [cytosol] + Vegetative_nadp [cytosol] + Vegetative_co2 [cytosol] + Vegetative_ppi [cytosol] + Vegetative_amp [cytosol] + Vegetative_iscs [cytosol] + Vegetative_4mpetz [cytosol] + Vegetative_Av_3219

65. Vegetative_XAND2
   Vegetative_h2o [cytosol] + Vegetative_nad [cytosol] + Vegetative_hxan [cytosol] -> Vegetative_h [cytosol] + Vegetative_nadh [cytosol] + Vegetative_xan [cytosol] + Vegetative_Av_C0126 + Vegetative_Av_C0127 + Vegetative_Av_C0128

66. Vegetative_THZPSN3
   Vegetative_atp [cytosol] + Vegetative_h [cytosol] + Vegetative_nadph [cytosol] + Vegetative_iscssh [cytosol] + Vegetative_dxyl5p [cytosol] + Vegetative_dhgly [cytosol] -> 2 Vegetative_h2o [cytosol] + Vegetative_nadp [cytosol] + Vegetative_co2 [cytosol] + Vegetative_ppi [cytosol] + Vegetative_amp [cytosol] + Vegetative_iscs [cytosol] + Vegetative_4mpetz [cytosol] + Vegetative_Av_5046

67. Vegetative_GMPS2
   Vegetative_atp [cytosol] + Vegetative_h2o [cytosol] + Vegetative_gln-L [cytosol] + Vegetative_xmp [cytosol] -> 2 Vegetative_h [cytosol] + Vegetative_ppi [cytosol] + Vegetative_amp [cytosol] + Vegetative_glu-L [cytosol] + Vegetative_gmp [cytosol] + Vegetative_Av_1054

68. Vegetative_VALTA_b
   Vegetative_glu-L + Vegetative_3mob -> Vegetative_akg + Vegetative_val-L  (cytosol)

69. Vegetative_ILETA_f
   Vegetative_akg + Vegetative_ile-L -> Vegetative_glu-L + Vegetative_3mop  (cytosol)

70. Glutamate V->H Transport
   Vegetative_glu-L -> Heterocyst_glu-L  (cytosol)

71. Heterocyst_Biomass_Auto
   53.4351 Heterocyst_atp [cytosol] + 49.6869 Heterocyst_h2o [cytosol] + 0.001787 Heterocyst_nad [cytosol] + 4.5e-05 Heterocyst_nadh [cytosol] + 0.000335 Heterocyst_nadph [cytosol] + 0.000112 Heterocyst_nadp [cytosol] + 0.084527 Heterocyst_utp [cytosol] + 0.063092 Heterocyst_gtp [cytosol] + 0.062788 Heterocyst_ctp [cytosol] + 0.000168 Heterocyst_coa [cytosol] + 0.000279 Heterocyst_accoa [cytosol] + 9.8e-05 Heterocyst_succoa [cytosol] + 0.616747 Heterocyst_glycogen [cytosol] + 0.01136 Heterocyst_nh4 [cytosol] + 0.203302 Heterocyst_gln-L [cytosol] + 0.224914 Heterocyst_glu-L [cytosol] + 0.000223 Heterocyst_gthrd [cytosol] + 0.000223 Heterocyst_10fthf [cytosol] + 0.000223 Heterocyst_thf [cytosol] + 0.234072 Heterocyst_ser-L [cytosol] + 0.24213 Heterocyst_gly [cytosol] + 0.000223 Heterocyst_mlthf [cytosol] + 0.295245 Heterocyst_ala-L [cytosol] + 3.1e-05 Heterocyst_malcoa [cytosol] + 0.003787 Heterocyst_so4 [cytosol] + 0.035166 Heterocyst_cys-L [cytosol] + 0.00522 Heterocyst_sqdg160 [cytosol] + 0.00038 Heterocyst_sqdg161 [cytosol] + 0.00044 Heterocyst_sqdg180 [cytosol] + 0.00271 Heterocyst_sqdg181 [cytosol] + 0.00126 Heterocyst_sqdg182:9:12 [cytosol] + 1e-06 Heterocyst_sqdg183:9:12:15 [cytosol] + 0.009933 Heterocyst_mgdg160 [cytosol] + 0.011782 Heterocyst_mgdg161 [cytosol] + 4.3e-05 Heterocyst_mgdg180 [cytosol] + 0.010105 Heterocyst_mgdg181 [cytosol] + 0.010707 Heterocyst_mgdg182:9:12 [cytosol] + 0.000258 Heterocyst_mgdg183:9:12:15 [cytosol] + 0.002772 Heterocyst_dgdg160 [cytosol] + 0.004536 Heterocyst_dgdg161 [cytosol] + 2.8e-05 Heterocyst_dgdg180 [cytosol] + 0.002604 Heterocyst_dgdg181 [cytosol] + 0.003752 Heterocyst_dgdg182:9:12 [cytosol] + 0.000154 Heterocyst_dgdg183:9:12:15 [cytosol] + 0.006276 Heterocyst_pg160 [cytosol] + 0.000276 Heterocyst_pg161 [cytosol] + 4.8e-05 Heterocyst_pg180 [cytosol] + 0.003684 Heterocyst_pg181 [cytosol] + 0.001704 Heterocyst_pg182:9:12 [cytosol] + 1e-06 Heterocyst_pg183:9:12:15 [cytosol] + 0.176927 Heterocyst_asp-L [cytosol] + 0.021526 Heterocyst_dttp [cytosol] + 0.015297 Heterocyst_dgtp [cytosol] + 0.015238 Heterocyst_dctp [cytosol] + 0.021659 Heterocyst_datp [cytosol] + 0.167037 Heterocyst_asn-L [cytosol] + 0.184986 Heterocyst_arg-L [cytosol] + 0.213925 Heterocyst_thr-L [cytosol] + 0.000223 Heterocyst_5mthf [cytosol] + 0.064104 Heterocyst_met-L [cytosol] + 0.000223 Heterocyst_amet [cytosol] + 0.244328 Heterocyst_val-L [cytosol] + 0.173997 Heterocyst_lys-L [cytosol] + 0.171433 Heterocyst_pro-L [cytosol] + 0.000223 Heterocyst_fad [cytosol] + 0.03327 Heterocyst_ptrc [cytosol] + 0.0685 Heterocyst_his-L [cytosol] + 0.112457 Heterocyst_tyr-L [cytosol] + 0.143227 Heterocyst_phe-L [cytosol] + 0.000223 Heterocyst_chor [cytosol] + 0.052749 Heterocyst_trp-L [cytosol] + 0.006744 Heterocyst_spmd [cytosol] + 0.025761 Heterocyst_lipidAds [cytosol] + 5.5e-05 Heterocyst_udcpdp [cytosol] + 0.012588 Heterocyst_murein5p5p [periplasm] + 0.000223 Heterocyst_thmpp [cytosol] + 0.000223 Heterocyst_ribflv [cytosol] + 0.000223 Heterocyst_pydx5p [cytosol] + 0.25312 Heterocyst_ile-L [cytosol] + 0.401475 Heterocyst_leu-L [cytosol] + 0.003029 Heterocyst_cu2 [cytosol] + 0.006816 Heterocyst_fe2 [cytosol] + 0.000223 Heterocyst_pheme [cytosol] + 0.000223 Heterocyst_hemeO [cytosol] + 0.003029 Heterocyst_cobalt2 [cytosol] + 0.000223 Heterocyst_adocbl [cytosol] + 0.007573 Heterocyst_mg2 [cytosol] + 0.015148 Heterocyst_cholphya [cytosol] + 2e-06 Heterocyst_gtocophe [cytosol] + 0.000445 Heterocyst_atocophe [cytosol] + 7e-06 Heterocyst_dtocophe [cytosol] + 1.2e-05 Heterocyst_btocophe [cytosol] + 0.000745 Heterocyst_gcarote [cytosol] + 0.001862 Heterocyst_bcarote [cytosol] + 0.000726 Heterocyst_echin [cytosol] + 0.000354 Heterocyst_cantha [cytosol] + 0.003787 Heterocyst_na1 [cytosol] + 0.003029 Heterocyst_mobd [cytosol] + 0.006816 Heterocyst_fe3 [cytosol] + 0.003029 Heterocyst_mn2 [cytosol] + 0.003029 Heterocyst_zn2 [cytosol] + 0.004544 Heterocyst_ca2 [cytosol] + 0.1704 Heterocyst_k [cytosol] -> 53.35 Heterocyst_adp [cytosol] + 53.35 Heterocyst_h [cytosol] + 53.3462 Heterocyst_pi [cytosol] + 0.369248 Heterocyst_ppi [cytosol] + Biomass ratio of two cells

72. Heterocyst_ACCOACr_b
   Heterocyst_adp [cytosol] + Heterocyst_h [cytosol] + Heterocyst_pi [cytosol] + Heterocyst_malcoa [cytosol] -> Heterocyst_atp [cytosol] + Heterocyst_accoa [cytosol] + Heterocyst_hco3 [cytosol] + Heterocyst_Av_0185 + Heterocyst_Av_0516 + Heterocyst_Av_2314 + Heterocyst_Av_2535

73. Heterocyst_ACCOACr_f
   Heterocyst_atp [cytosol] + Heterocyst_accoa [cytosol] + Heterocyst_hco3 [cytosol] -> Heterocyst_adp [cytosol] + Heterocyst_h [cytosol] + Heterocyst_pi [cytosol] + Heterocyst_malcoa [cytosol] + Heterocyst_Av_0185 + Heterocyst_Av_0516 + Heterocyst_Av_2314 + Heterocyst_Av_2535

74. Heterocyst_ATPS4rpp_f
   3 Heterocyst_adp [cytosol] + 3 Heterocyst_pi [cytosol] + 14 Heterocyst_h [periplasm] -> 3 Heterocyst_atp [cytosol] + 11 Heterocyst_h [cytosol] + 3 Heterocyst_h2o [cytosol] + Heterocyst_Av_2297 + Heterocyst_Av_2298 + Heterocyst_Av_2610 + Heterocyst_Av_2611 + Heterocyst_Av_2612 + Heterocyst_Av_2613 + Heterocyst_Av_2614 + Heterocyst_Av_2615 + Heterocyst_Av_2616

75. Heterocyst_ATPS4rpp_b
   3 Heterocyst_atp [cytosol] + 11 Heterocyst_h [cytosol] + 3 Heterocyst_h2o [cytosol] -> 3 Heterocyst_adp [cytosol] + 3 Heterocyst_pi [cytosol] + 14 Heterocyst_h [periplasm] + Heterocyst_Av_2297 + Heterocyst_Av_2298 + Heterocyst_Av_2610 + Heterocyst_Av_2611 + Heterocyst_Av_2612 + Heterocyst_Av_2613 + Heterocyst_Av_2614 + Heterocyst_Av_2615 + Heterocyst_Av_2616

76. Heterocyst_ATPSu_f
   3 Heterocyst_adp [cytosol] + 3 Heterocyst_pi [cytosol] + 14 Heterocyst_h [thylakoid lumen] -> 3 Heterocyst_atp [cytosol] + 11 Heterocyst_h [cytosol] + 3 Heterocyst_h2o [cytosol] + Heterocyst_Av_2297 + Heterocyst_Av_2298 + Heterocyst_Av_2610 + Heterocyst_Av_2611 + Heterocyst_Av_2612 + Heterocyst_Av_2613 + Heterocyst_Av_2614 + Heterocyst_Av_2615 + Heterocyst_Av_2616

77. Heterocyst_ATPSu_b
   3 Heterocyst_atp [cytosol] + 11 Heterocyst_h [cytosol] + 3 Heterocyst_h2o [cytosol] -> 3 Heterocyst_adp [cytosol] + 3 Heterocyst_pi [cytosol] + 14 Heterocyst_h [thylakoid lumen] + Heterocyst_Av_2297 + Heterocyst_Av_2298 + Heterocyst_Av_2610 + Heterocyst_Av_2611 + Heterocyst_Av_2612 + Heterocyst_Av_2613 + Heterocyst_Av_2614 + Heterocyst_Av_2615 + Heterocyst_Av_2616

78. Heterocyst_DTMPK_b
   Heterocyst_adp + Heterocyst_dtdp -> Heterocyst_atp + Heterocyst_dtmp  (cytosol)

79. Heterocyst_NIT
   16 Heterocyst_atp [cytosol] + 16 Heterocyst_h2o [cytosol] + 8 Heterocyst_fdxr-2:2 [cytosol] + Heterocyst_n2 [cytosol] -> 16 Heterocyst_adp [cytosol] + 6 Heterocyst_h [cytosol] + 16 Heterocyst_pi [cytosol] + 2 Heterocyst_nh4 [cytosol] + 8 Heterocyst_fdxo-2:2 [cytosol] + Heterocyst_h2 [cytosol] + Heterocyst_Av_3917

80. Heterocyst_DTMPK2_b
   Heterocyst_adp + Heterocyst_dudp -> Heterocyst_atp + Heterocyst_dump  (cytosol)

81. Heterocyst_NIT
   16 Heterocyst_atp [cytosol] + 16 Heterocyst_h2o [cytosol] + 8 Heterocyst_fdxr-2:2 [cytosol] + Heterocyst_n2 [cytosol] -> 16 Heterocyst_adp [cytosol] + 6 Heterocyst_h [cytosol] + 16 Heterocyst_pi [cytosol] + 2 Heterocyst_nh4 [cytosol] + 8 Heterocyst_fdxo-2:2 [cytosol] + Heterocyst_h2 [cytosol] + Heterocyst_Av_4248 + Heterocyst_Av_3916

82. Heterocyst_MPML_b
   Heterocyst_adp [cytosol] + 3 Heterocyst_h [cytosol] + Heterocyst_pi [cytosol] + Heterocyst_mppp9 [cytosol] -> Heterocyst_atp [cytosol] + Heterocyst_h2o [cytosol] + Heterocyst_ppp9 [cytosol] + Heterocyst_mg2 [cytosol] + Heterocyst_Av_1940

83. Heterocyst_NIT
   16 Heterocyst_atp [cytosol] + 16 Heterocyst_h2o [cytosol] + 8 Heterocyst_fdxr-2:2 [cytosol] + Heterocyst_n2 [cytosol] -> 16 Heterocyst_adp [cytosol] + 6 Heterocyst_h [cytosol] + 16 Heterocyst_pi [cytosol] + 2 Heterocyst_nh4 [cytosol] + 8 Heterocyst_fdxo-2:2 [cytosol] + Heterocyst_h2 [cytosol] + Heterocyst_Av_4046

84. Heterocyst_MPML_b
   Heterocyst_adp [cytosol] + 3 Heterocyst_h [cytosol] + Heterocyst_pi [cytosol] + Heterocyst_mppp9 [cytosol] -> Heterocyst_atp [cytosol] + Heterocyst_h2o [cytosol] + Heterocyst_ppp9 [cytosol] + Heterocyst_mg2 [cytosol] + Heterocyst_Av_3311 + Heterocyst_Av_3084 + Heterocyst_Av_1519

85. Heterocyst_NIT
   16 Heterocyst_atp [cytosol] + 16 Heterocyst_h2o [cytosol] + 8 Heterocyst_fdxr-2:2 [cytosol] + Heterocyst_n2 [cytosol] -> 16 Heterocyst_adp [cytosol] + 6 Heterocyst_h [cytosol] + 16 Heterocyst_pi [cytosol] + 2 Heterocyst_nh4 [cytosol] + 8 Heterocyst_fdxo-2:2 [cytosol] + Heterocyst_h2 [cytosol] + Heterocyst_Av_4054

86. Heterocyst_SUCRabcpp_b
   Heterocyst_adp [cytosol] + Heterocyst_h [cytosol] + Heterocyst_pi [cytosol] + Heterocyst_sucr [cytosol] -> Heterocyst_atp [cytosol] + Heterocyst_h2o [cytosol] + Heterocyst_sucr [periplasm] + Heterocyst_Av_2050 + Heterocyst_Av_3042 + Heterocyst_Av_0461 + Heterocyst_Av_2532

87. Heterocyst_NIT
   16 Heterocyst_atp [cytosol] + 16 Heterocyst_h2o [cytosol] + 8 Heterocyst_fdxr-2:2 [cytosol] + Heterocyst_n2 [cytosol] -> 16 Heterocyst_adp [cytosol] + 6 Heterocyst_h [cytosol] + 16 Heterocyst_pi [cytosol] + 2 Heterocyst_nh4 [cytosol] + 8 Heterocyst_fdxo-2:2 [cytosol] + Heterocyst_h2 [cytosol] + Heterocyst_Av_4247

88. Heterocyst_PSI
   2 Heterocyst_fdxo-2:2 [cytosol] + 2 Heterocyst_pcrd [thylakoid lumen] + 2 Heterocyst_photon [cytosol] -> 2 Heterocyst_fdxr-2:2 [cytosol] + 2 Heterocyst_pcox [thylakoid lumen] + Heterocyst_Av_2567 + Heterocyst_Av_3484 + Heterocyst_Av_4722 + Heterocyst_Av_1270 + Heterocyst_Av_1478 + Heterocyst_Av_1851 + Heterocyst_Av_1477 + Heterocyst_Av_2445

89. Heterocyst_NIT
   16 Heterocyst_atp [cytosol] + 16 Heterocyst_h2o [cytosol] + 8 Heterocyst_fdxr-2:2 [cytosol] + Heterocyst_n2 [cytosol] -> 16 Heterocyst_adp [cytosol] + 6 Heterocyst_h [cytosol] + 16 Heterocyst_pi [cytosol] + 2 Heterocyst_nh4 [cytosol] + 8 Heterocyst_fdxo-2:2 [cytosol] + Heterocyst_h2 [cytosol] + Heterocyst_Av_4478 + Heterocyst_Av_3930

90. Heterocyst_PSI
   2 Heterocyst_fdxo-2:2 [cytosol] + 2 Heterocyst_pcrd [thylakoid lumen] + 2 Heterocyst_photon [cytosol] -> 2 Heterocyst_fdxr-2:2 [cytosol] + 2 Heterocyst_pcox [thylakoid lumen] + Heterocyst_Av_2540 + Heterocyst_Av_1476 + Heterocyst_Av_2005 + Heterocyst_Av_3007

91. Heterocyst_NIT
   16 Heterocyst_atp [cytosol] + 16 Heterocyst_h2o [cytosol] + 8 Heterocyst_fdxr-2:2 [cytosol] + Heterocyst_n2 [cytosol] -> 16 Heterocyst_adp [cytosol] + 6 Heterocyst_h [cytosol] + 16 Heterocyst_pi [cytosol] + 2 Heterocyst_nh4 [cytosol] + 8 Heterocyst_fdxo-2:2 [cytosol] + Heterocyst_h2 [cytosol] + Heterocyst_Av_4249

92. Heterocyst_PSI_2
   2 Heterocyst_fdxo-2:2 [cytosol] + 2 Heterocyst_focytc6 [thylakoid lumen] + 2 Heterocyst_photon [cytosol] -> 2 Heterocyst_fdxr-2:2 [cytosol] + 2 Heterocyst_ficytc6 [thylakoid lumen] + Heterocyst_Av_2567 + Heterocyst_Av_3484 + Heterocyst_Av_4722 + Heterocyst_Av_1270 + Heterocyst_Av_1478 + Heterocyst_Av_1851 + Heterocyst_Av_1477 + Heterocyst_Av_2445

93. Heterocyst_NIT
   16 Heterocyst_atp [cytosol] + 16 Heterocyst_h2o [cytosol] + 8 Heterocyst_fdxr-2:2 [cytosol] + Heterocyst_n2 [cytosol] -> 16 Heterocyst_adp [cytosol] + 6 Heterocyst_h [cytosol] + 16 Heterocyst_pi [cytosol] + 2 Heterocyst_nh4 [cytosol] + 8 Heterocyst_fdxo-2:2 [cytosol] + Heterocyst_h2 [cytosol] + Heterocyst_Av_4054 + Heterocyst_Av_4026 + Heterocyst_Av_4027

94. Heterocyst_PSI_2
   2 Heterocyst_fdxo-2:2 [cytosol] + 2 Heterocyst_focytc6 [thylakoid lumen] + 2 Heterocyst_photon [cytosol] -> 2 Heterocyst_fdxr-2:2 [cytosol] + 2 Heterocyst_ficytc6 [thylakoid lumen] + Heterocyst_Av_2540 + Heterocyst_Av_1476 + Heterocyst_Av_2005 + Heterocyst_Av_3007

95. Heterocyst_HBADS
   2 Heterocyst_atp [cytosol] + Heterocyst_h2o [cytosol] + 2 Heterocyst_gln-L [cytosol] + Heterocyst_fdxr-2:2 [cytosol] + Heterocyst_hgbyr [cytosol] -> 2 Heterocyst_adp [cytosol] + Heterocyst_h [cytosol] + Heterocyst_ppi [cytosol] + 2 Heterocyst_glu-L [cytosol] + Heterocyst_fdxo-2:2 [cytosol] + Heterocyst_hgbam [cytosol] + Heterocyst_Av_1768

96. Heterocyst_DHNAPHT
   2 Heterocyst_fdxo-2:2 [cytosol] + Heterocyst_phdp [cytosol] + Heterocyst_dhna [cytosol] -> Heterocyst_h [cytosol] + Heterocyst_co2 [cytosol] + Heterocyst_ppi [cytosol] + 2 Heterocyst_fdxr-2:2 [cytosol] + Heterocyst_dmtphllqne [cytosol] + Heterocyst_Av_2633

97. Heterocyst_HMST_b
   Heterocyst_co2 + Heterocyst_ppi + Heterocyst_msbq -> Heterocyst_h + Heterocyst_hgentis + Heterocyst_spp  (cytosol)

98. Heterocyst_NDH1_1p
   4 Heterocyst_h [cytosol] + Heterocyst_nadph [cytosol] + Heterocyst_pq [periplasm] -> Heterocyst_nadp [cytosol] + Heterocyst_pqh2 [periplasm] + 3 Heterocyst_h [periplasm] + Heterocyst_Av_2796 + Heterocyst_Av_1746 + Heterocyst_Av_2714 + Heterocyst_Av_2153 + Heterocyst_Av_1858 + Heterocyst_Av_2717 + Heterocyst_Av_2716 + Heterocyst_Av_3198 + Heterocyst_Av_2715 + Heterocyst_Av_1860 + Heterocyst_Av_1859 + Heterocyst_Av_0303 + Heterocyst_Av_0690 + Heterocyst_Av_4653 + Heterocyst_Av_4654 + Heterocyst_Av_4657

99. Heterocyst_H2ASE2_b
   Heterocyst_nadp [cytosol] + Heterocyst_h2 [cytosol] -> Heterocyst_h [cytosol] + Heterocyst_nadph [cytosol] + Heterocyst_Av_4653 + Heterocyst_Av_4654 + Heterocyst_Av_4657 + Heterocyst_Av_4659 + Heterocyst_Av_4661

100. Heterocyst_NDH1_2p
   4 Heterocyst_h [cytosol] + Heterocyst_nadh [cytosol] + Heterocyst_pq [periplasm] -> Heterocyst_nad [cytosol] + Heterocyst_pqh2 [periplasm] + 3 Heterocyst_h [periplasm] + Heterocyst_Av_2796 + Heterocyst_Av_1746 + Heterocyst_Av_2714 + Heterocyst_Av_2153 + Heterocyst_Av_1858 + Heterocyst_Av_2717 + Heterocyst_Av_2716 + Heterocyst_Av_3198 + Heterocyst_Av_2715 + Heterocyst_Av_1860 + Heterocyst_Av_1859 + Heterocyst_Av_0303 + Heterocyst_Av_0690 + Heterocyst_Av_4653 + Heterocyst_Av_4654 + Heterocyst_Av_4657

101. Heterocyst_PDH
   Heterocyst_nad [cytosol] + Heterocyst_pyr [cytosol] + Heterocyst_coa [cytosol] -> Heterocyst_nadh [cytosol] + Heterocyst_co2 [cytosol] + Heterocyst_accoa [cytosol] + Heterocyst_Av_1491 + Heterocyst_Av_4276 + Heterocyst_Av_3176 + Heterocyst_Av_1927

102. Heterocyst_Biomass_Hetro
   39.2951 Heterocyst_atp [cytosol] + 35.5469 Heterocyst_h2o [cytosol] + 0.001787 Heterocyst_nad [cytosol] + 4.5e-05 Heterocyst_nadh [cytosol] + 0.000335 Heterocyst_nadph [cytosol] + 0.000112 Heterocyst_nadp [cytosol] + 0.084527 Heterocyst_utp [cytosol] + 0.063092 Heterocyst_gtp [cytosol] + 0.062788 Heterocyst_ctp [cytosol] + 0.000168 Heterocyst_coa [cytosol] + 0.000279 Heterocyst_accoa [cytosol] + 9.8e-05 Heterocyst_succoa [cytosol] + 0.616747 Heterocyst_glycogen [cytosol] + 0.01136 Heterocyst_nh4 [cytosol] + 0.203302 Heterocyst_gln-L [cytosol] + 0.224914 Heterocyst_glu-L [cytosol] + 0.000223 Heterocyst_gthrd [cytosol] + 0.000223 Heterocyst_10fthf [cytosol] + 0.000223 Heterocyst_thf [cytosol] + 0.234072 Heterocyst_ser-L [cytosol] + 0.24213 Heterocyst_gly [cytosol] + 0.000223 Heterocyst_mlthf [cytosol] + 0.295245 Heterocyst_ala-L [cytosol] + 3.1e-05 Heterocyst_malcoa [cytosol] + 0.003787 Heterocyst_so4 [cytosol] + 0.035166 Heterocyst_cys-L [cytosol] + 0.00522 Heterocyst_sqdg160 [cytosol] + 0.00038 Heterocyst_sqdg161 [cytosol] + 0.00044 Heterocyst_sqdg180 [cytosol] + 0.00271 Heterocyst_sqdg181 [cytosol] + 0.00126 Heterocyst_sqdg182:9:12 [cytosol] + 1e-06 Heterocyst_sqdg183:9:12:15 [cytosol] + 0.009933 Heterocyst_mgdg160 [cytosol] + 0.011782 Heterocyst_mgdg161 [cytosol] + 4.3e-05 Heterocyst_mgdg180 [cytosol] + 0.010105 Heterocyst_mgdg181 [cytosol] + 0.010707 Heterocyst_mgdg182:9:12 [cytosol] + 0.000258 Heterocyst_mgdg183:9:12:15 [cytosol] + 0.002772 Heterocyst_dgdg160 [cytosol] + 0.004536 Heterocyst_dgdg161 [cytosol] + 2.8e-05 Heterocyst_dgdg180 [cytosol] + 0.002604 Heterocyst_dgdg181 [cytosol] + 0.003752 Heterocyst_dgdg182:9:12 [cytosol] + 0.000154 Heterocyst_dgdg183:9:12:15 [cytosol] + 0.006276 Heterocyst_pg160 [cytosol] + 0.000276 Heterocyst_pg161 [cytosol] + 4.8e-05 Heterocyst_pg180 [cytosol] + 0.003684 Heterocyst_pg181 [cytosol] + 0.001704 Heterocyst_pg182:9:12 [cytosol] + 1e-06 Heterocyst_pg183:9:12:15 [cytosol] + 0.176927 Heterocyst_asp-L [cytosol] + 0.021526 Heterocyst_dttp [cytosol] + 0.015297 Heterocyst_dgtp [cytosol] + 0.015238 Heterocyst_dctp [cytosol] + 0.021659 Heterocyst_datp [cytosol] + 0.167037 Heterocyst_asn-L [cytosol] + 0.184986 Heterocyst_arg-L [cytosol] + 0.213925 Heterocyst_thr-L [cytosol] + 0.000223 Heterocyst_5mthf [cytosol] + 0.064104 Heterocyst_met-L [cytosol] + 0.000223 Heterocyst_amet [cytosol] + 0.244328 Heterocyst_val-L [cytosol] + 0.173997 Heterocyst_lys-L [cytosol] + 0.171433 Heterocyst_pro-L [cytosol] + 0.000223 Heterocyst_fad [cytosol] + 0.03327 Heterocyst_ptrc [cytosol] + 0.0685 Heterocyst_his-L [cytosol] + 0.112457 Heterocyst_tyr-L [cytosol] + 0.143227 Heterocyst_phe-L [cytosol] + 0.000223 Heterocyst_chor [cytosol] + 0.052749 Heterocyst_trp-L [cytosol] + 0.006744 Heterocyst_spmd [cytosol] + 0.025761 Heterocyst_lipidAds [cytosol] + 5.5e-05 Heterocyst_udcpdp [cytosol] + 0.012588 Heterocyst_murein5p5p [periplasm] + 0.000223 Heterocyst_thmpp [cytosol] + 0.000223 Heterocyst_ribflv [cytosol] + 0.000223 Heterocyst_pydx5p [cytosol] + 0.25312 Heterocyst_ile-L [cytosol] + 0.401475 Heterocyst_leu-L [cytosol] + 0.003029 Heterocyst_cu2 [cytosol] + 0.006816 Heterocyst_fe2 [cytosol] + 0.000223 Heterocyst_pheme [cytosol] + 0.000223 Heterocyst_hemeO [cytosol] + 0.003029 Heterocyst_cobalt2 [cytosol] + 0.000223 Heterocyst_adocbl [cytosol] + 0.007573 Heterocyst_mg2 [cytosol] + 0.015148 Heterocyst_cholphya [cytosol] + 2e-06 Heterocyst_gtocophe [cytosol] + 0.000445 Heterocyst_atocophe [cytosol] + 7e-06 Heterocyst_dtocophe [cytosol] + 1.2e-05 Heterocyst_btocophe [cytosol] + 0.000745 Heterocyst_gcarote [cytosol] + 0.001862 Heterocyst_bcarote [cytosol] + 0.000726 Heterocyst_echin [cytosol] + 0.000354 Heterocyst_cantha [cytosol] + 0.003787 Heterocyst_na1 [cytosol] + 0.003029 Heterocyst_mobd [cytosol] + 0.006816 Heterocyst_fe3 [cytosol] + 0.003029 Heterocyst_mn2 [cytosol] + 0.003029 Heterocyst_zn2 [cytosol] + 0.004544 Heterocyst_ca2 [cytosol] + 0.1704 Heterocyst_k [cytosol] -> 39.21 Heterocyst_adp [cytosol] + 39.21 Heterocyst_h [cytosol] + 39.2062 Heterocyst_pi [cytosol] + 0.369248 Heterocyst_ppi [cytosol]

103. Heterocyst_NDH1_1u
   4 Heterocyst_h [cytosol] + Heterocyst_nadph [cytosol] + Heterocyst_pq [thylakoid lumen] -> Heterocyst_nadp [cytosol] + Heterocyst_pqh2 [thylakoid lumen] + 3 Heterocyst_h [thylakoid lumen] + Heterocyst_Av_2796 + Heterocyst_Av_1746 + Heterocyst_Av_2714 + Heterocyst_Av_2153 + Heterocyst_Av_1858 + Heterocyst_Av_2717 + Heterocyst_Av_2716 + Heterocyst_Av_3198 + Heterocyst_Av_2715 + Heterocyst_Av_1860 + Heterocyst_Av_1859 + Heterocyst_Av_0303 + Heterocyst_Av_0690 + Heterocyst_Av_4653 + Heterocyst_Av_4654 + Heterocyst_Av_4657

104. Heterocyst_Biomass_Mixo
   38.4751 Heterocyst_atp [cytosol] + 34.7269 Heterocyst_h2o [cytosol] + 0.001787 Heterocyst_nad [cytosol] + 4.5e-05 Heterocyst_nadh [cytosol] + 0.000335 Heterocyst_nadph [cytosol] + 0.000112 Heterocyst_nadp [cytosol] + 0.084527 Heterocyst_utp [cytosol] + 0.063092 Heterocyst_gtp [cytosol] + 0.062788 Heterocyst_ctp [cytosol] + 0.000168 Heterocyst_coa [cytosol] + 0.000279 Heterocyst_accoa [cytosol] + 9.8e-05 Heterocyst_succoa [cytosol] + 0.616747 Heterocyst_glycogen [cytosol] + 0.01136 Heterocyst_nh4 [cytosol] + 0.203302 Heterocyst_gln-L [cytosol] + 0.224914 Heterocyst_glu-L [cytosol] + 0.000223 Heterocyst_gthrd [cytosol] + 0.000223 Heterocyst_10fthf [cytosol] + 0.000223 Heterocyst_thf [cytosol] + 0.234072 Heterocyst_ser-L [cytosol] + 0.24213 Heterocyst_gly [cytosol] + 0.000223 Heterocyst_mlthf [cytosol] + 0.295245 Heterocyst_ala-L [cytosol] + 3.1e-05 Heterocyst_malcoa [cytosol] + 0.003787 Heterocyst_so4 [cytosol] + 0.035166 Heterocyst_cys-L [cytosol] + 0.00522 Heterocyst_sqdg160 [cytosol] + 0.00038 Heterocyst_sqdg161 [cytosol] + 0.00044 Heterocyst_sqdg180 [cytosol] + 0.00271 Heterocyst_sqdg181 [cytosol] + 0.00126 Heterocyst_sqdg182:9:12 [cytosol] + 1e-06 Heterocyst_sqdg183:9:12:15 [cytosol] + 0.009933 Heterocyst_mgdg160 [cytosol] + 0.011782 Heterocyst_mgdg161 [cytosol] + 4.3e-05 Heterocyst_mgdg180 [cytosol] + 0.010105 Heterocyst_mgdg181 [cytosol] + 0.010707 Heterocyst_mgdg182:9:12 [cytosol] + 0.000258 Heterocyst_mgdg183:9:12:15 [cytosol] + 0.002772 Heterocyst_dgdg160 [cytosol] + 0.004536 Heterocyst_dgdg161 [cytosol] + 2.8e-05 Heterocyst_dgdg180 [cytosol] + 0.002604 Heterocyst_dgdg181 [cytosol] + 0.003752 Heterocyst_dgdg182:9:12 [cytosol] + 0.000154 Heterocyst_dgdg183:9:12:15 [cytosol] + 0.006276 Heterocyst_pg160 [cytosol] + 0.000276 Heterocyst_pg161 [cytosol] + 4.8e-05 Heterocyst_pg180 [cytosol] + 0.003684 Heterocyst_pg181 [cytosol] + 0.001704 Heterocyst_pg182:9:12 [cytosol] + 1e-06 Heterocyst_pg183:9:12:15 [cytosol] + 0.176927 Heterocyst_asp-L [cytosol] + 0.021526 Heterocyst_dttp [cytosol] + 0.015297 Heterocyst_dgtp [cytosol] + 0.015238 Heterocyst_dctp [cytosol] + 0.021659 Heterocyst_datp [cytosol] + 0.167037 Heterocyst_asn-L [cytosol] + 0.184986 Heterocyst_arg-L [cytosol] + 0.213925 Heterocyst_thr-L [cytosol] + 0.000223 Heterocyst_5mthf [cytosol] + 0.064104 Heterocyst_met-L [cytosol] + 0.000223 Heterocyst_amet [cytosol] + 0.244328 Heterocyst_val-L [cytosol] + 0.173997 Heterocyst_lys-L [cytosol] + 0.171433 Heterocyst_pro-L [cytosol] + 0.000223 Heterocyst_fad [cytosol] + 0.03327 Heterocyst_ptrc [cytosol] + 0.0685 Heterocyst_his-L [cytosol] + 0.112457 Heterocyst_tyr-L [cytosol] + 0.143227 Heterocyst_phe-L [cytosol] + 0.000223 Heterocyst_chor [cytosol] + 0.052749 Heterocyst_trp-L [cytosol] + 0.006744 Heterocyst_spmd [cytosol] + 0.025761 Heterocyst_lipidAds [cytosol] + 5.5e-05 Heterocyst_udcpdp [cytosol] + 0.012588 Heterocyst_murein5p5p [periplasm] + 0.000223 Heterocyst_thmpp [cytosol] + 0.000223 Heterocyst_ribflv [cytosol] + 0.000223 Heterocyst_pydx5p [cytosol] + 0.25312 Heterocyst_ile-L [cytosol] + 0.401475 Heterocyst_leu-L [cytosol] + 0.003029 Heterocyst_cu2 [cytosol] + 0.006816 Heterocyst_fe2 [cytosol] + 0.000223 Heterocyst_pheme [cytosol] + 0.000223 Heterocyst_hemeO [cytosol] + 0.003029 Heterocyst_cobalt2 [cytosol] + 0.000223 Heterocyst_adocbl [cytosol] + 0.007573 Heterocyst_mg2 [cytosol] + 0.015148 Heterocyst_cholphya [cytosol] + 2e-06 Heterocyst_gtocophe [cytosol] + 0.000445 Heterocyst_atocophe [cytosol] + 7e-06 Heterocyst_dtocophe [cytosol] + 1.2e-05 Heterocyst_btocophe [cytosol] + 0.000745 Heterocyst_gcarote [cytosol] + 0.001862 Heterocyst_bcarote [cytosol] + 0.000726 Heterocyst_echin [cytosol] + 0.000354 Heterocyst_cantha [cytosol] + 0.003787 Heterocyst_na1 [cytosol] + 0.003029 Heterocyst_mobd [cytosol] + 0.006816 Heterocyst_fe3 [cytosol] + 0.003029 Heterocyst_mn2 [cytosol] + 0.003029 Heterocyst_zn2 [cytosol] + 0.004544 Heterocyst_ca2 [cytosol] + 0.1704 Heterocyst_k [cytosol] -> 38.39 Heterocyst_adp [cytosol] + 38.39 Heterocyst_h [cytosol] + 38.3862 Heterocyst_pi [cytosol] + 0.369248 Heterocyst_ppi [cytosol]

105. Heterocyst_NDH1_2u
   4 Heterocyst_h [cytosol] + Heterocyst_nadh [cytosol] + Heterocyst_pq [thylakoid lumen] -> Heterocyst_nad [cytosol] + Heterocyst_pqh2 [thylakoid lumen] + 3 Heterocyst_h [thylakoid lumen] + Heterocyst_Av_2796 + Heterocyst_Av_1746 + Heterocyst_Av_2714 + Heterocyst_Av_2153 + Heterocyst_Av_1858 + Heterocyst_Av_2717 + Heterocyst_Av_2716 + Heterocyst_Av_3198 + Heterocyst_Av_2715 + Heterocyst_Av_1860 + Heterocyst_Av_1859 + Heterocyst_Av_0303 + Heterocyst_Av_0690 + Heterocyst_Av_4653 + Heterocyst_Av_4654 + Heterocyst_Av_4657

106. Heterocyst_GLYCL
   Heterocyst_nad [cytosol] + Heterocyst_thf [cytosol] + Heterocyst_gly [cytosol] -> Heterocyst_nadh [cytosol] + Heterocyst_co2 [cytosol] + Heterocyst_nh4 [cytosol] + Heterocyst_mlthf [cytosol] + Heterocyst_Av_1927 + Heterocyst_Av_2760

107. Heterocyst_H2ASE1_f
   Heterocyst_h [cytosol] + Heterocyst_nadh [cytosol] -> Heterocyst_nad [cytosol] + Heterocyst_h2 [cytosol] + Heterocyst_Av_4653 + Heterocyst_Av_4654 + Heterocyst_Av_4657 + Heterocyst_Av_4659 + Heterocyst_Av_4661